Lactobacillus salivarius strain KLW008 (Tjmoutinho/Lactobacillus): Purine metabolism
Organism: Ligilactobacillus salivarius
44 reactions and 35 genes.
The model file names no subsystems; reactions are grouped by the subsystem or pathway that their identifiers have in BiGG, VMH, KEGG or MetaCyc, so a group may be only a fragment of its pathway.

1. ATP phosphohydrolase (protein-secreting) (rxn00062_c), EC 3.6.1.15, 3.6.1.3, 3.6.1.5
   H2O + ATP => ADP + Phosphate + H+  (cytosol)
   Genes: 1624__SBML_DOTbSBML_DOT__peg_._425 or 1624__SBML_DOTbSBML_DOT__peg_._937

2. guanosine-3',5'-bis(diphosphate) 3'-diphosphohydrolase (rxn00242_c), EC 3.1.7.2
   H2O + Guanosine 3',5'-bis(diphosphate) => PPi + GDP  (cytosol)
   Genes: 1624__SBML_DOTbSBML_DOT__peg_._1357

3. ATP:AMP phosphotransferase (rxn00097_c), EC 2.7.4.3
   ATP + AMP + H+ <=> 2 ADP  (cytosol)
   Genes: 1624__SBML_DOTbSBML_DOT__peg_._410

4. 2'-Deoxyguanosine 5'-triphosphate:oxydized-thioredoxin 2'-oxidoreductase (rxn05234_c), EC 1.17.4.2
   GTP + trdrd => H2O + dGTP + trdox  (cytosol)
   Genes: 1624__SBML_DOTbSBML_DOT__peg_._541

5. ATP:dGDP phosphotransferase (rxn01353_c), EC 2.7.4.6
   ATP + dGDP <=> ADP + dGTP  (cytosol)
   Genes: 1624__SBML_DOTbSBML_DOT__peg_._454

6. ATP:deoxyguanosine 5'-phosphotransferase (rxn01444_c), EC 2.7.1.113
   ATP + Deoxyguanosine <=> ADP + H+ + dGMP  (cytosol)
   Genes: ((1624__SBML_DOTbSBML_DOT__peg_._1845 or 1624__SBML_DOTbSBML_DOT__peg_._621 or 1624__SBML_DOTbSBML_DOT__peg_._794) and (1624__SBML_DOTbSBML_DOT__peg_._1845 or 1624__SBML_DOTbSBML_DOT__peg_._621 or 1624__SBML_DOTbSBML_DOT__peg_._794)) or (1624__SBML_DOTbSBML_DOT__peg_._1845 or 1624__SBML_DOTbSBML_DOT__peg_._621 or 1624__SBML_DOTbSBML_DOT__peg_._794)

7. ATP:(d)GMP phosphotransferase (rxn01509_c), EC 2.7.4.12, 2.7.4.8
   ATP + H+ + dGMP <=> ADP + dGDP  (cytosol)
   Genes: 1624__SBML_DOTbSBML_DOT__peg_._1932 or 1624__SBML_DOTbSBML_DOT__peg_._1932

8. Adenosine ribohydrolase (rxn00927_c), EC 3.2.2.1, 3.2.2.7, 3.2.2.8
   H2O + Adenosine <=> D-Ribose + Adenine  (cytosol)
   Genes: 1624__SBML_DOTbSBML_DOT__peg_._1353

9. Xanthosine ribohydrolase (rxn01545_c), EC 3.2.2.1, 3.2.2.8
   H2O + Xanthosine <=> D-Ribose + XAN  (cytosol)
   Genes: 1624__SBML_DOTbSBML_DOT__peg_._1353

10. Inosine ribohydrolase (rxn01299_c), EC 3.2.2.1, 3.2.2.2, 3.2.2.8
   H2O + Inosine <=> D-Ribose + HYXN  (cytosol)
   Genes: 1624__SBML_DOTbSBML_DOT__peg_._1353

11. Guanosine ribohydrolase (rxn01226_c), EC 3.2.2.1, 3.2.2.8
   H2O + Guanosine <=> D-Ribose + Guanine  (cytosol)
   Genes: 1624__SBML_DOTbSBML_DOT__peg_._1353

12. GMP:diphosphate 5-phospho-alpha-D-ribosyltransferase (rxn00915_c), EC 2.4.2.22, 2.4.2.7, 2.4.2.8
   PRPP + Guanine => PPi + H+ + GMP  (cytosol)
   Genes: 1624__SBML_DOTbSBML_DOT__peg_._1267

13. inosine-5'-phosphate:NADP+ oxidoreductase (aminating) (rxn00837_c), EC 1.6.6.8, 1.7.1.7
   NADPH + 2 H+ + GMP => NADP + NH3 + IMP  (cytosol)
   Genes: 1624__SBML_DOTbSBML_DOT__peg_._2191

14. IMP:L-aspartate ligase (GDP-forming) (rxn00838_c), EC 6.3.4.4
   GTP + L-Aspartate + IMP => Phosphate + GDP + 2 H+ + Adenylosuccinate  (cytosol)
   Genes: 1624__SBML_DOTbSBML_DOT__peg_._1651

15. N6-(1,2-dicarboxyethyl)AMP AMP-lyase (fumarate-forming) (rxn00800_c), EC 4.3.2.2
   Adenylosuccinate <=> AMP + Fumarate  (cytosol)
   Genes: 1624__SBML_DOTbSBML_DOT__peg_._1842 or 1624__SBML_DOTbSBML_DOT__peg_._1842

16. 1-(5'-Phosphoribosyl)-5-amino-4-(N-succinocarboxamide)-imidazole AMP-lyase (rxn03136_c), EC 4.3.2.2
   SAICAR <=> H+ + Fumarate + AICAR  (cytosol)
   Genes: 1624__SBML_DOTbSBML_DOT__peg_._1842 or 1624__SBML_DOTbSBML_DOT__peg_._1842

17. 10-Formyltetrahydrofolate:5'-phosphoribosyl-5-amino-4-imidazolecarboxamide formyltransferase (rxn03137_c), EC 2.1.2.3
   10-Formyltetrahydrofolate + AICAR <=> Tetrahydrofolate + FAICAR  (cytosol)
   Genes: 1624__SBML_DOTbSBML_DOT__peg_._1589 and 1624__SBML_DOTbSBML_DOT__peg_._1589

18. 10-Formyltetrahydrofolate:5'-phosphoribosylglycinamide formyltransferase (rxn03004_c), EC 2.1.2.2
   10-Formyltetrahydrofolate + GAR <=> H+ + Tetrahydrofolate + N-Formyl-GAR  (cytosol)
   Genes: 1624__SBML_DOTbSBML_DOT__peg_._1588 or 1624__SBML_DOTbSBML_DOT__peg_._1588

19. 5'-Phosphoribosylformylglycinamide:L-glutamine amido-ligase (ADP-forming) (rxn03084_c), EC 6.3.5.3
   H2O + ATP + L-Glutamine + N-Formyl-GAR => ADP + Phosphate + L-Glutamate + H+ + 5'-Phosphoribosylformylglycinamidine  (cytosol)
   Genes: 1624__SBML_DOTbSBML_DOT__peg_._1583 and 1624__SBML_DOTbSBML_DOT__peg_._1584 and 1624__SBML_DOTbSBML_DOT__peg_._1585

20. 2-(Formamido)-N1-(5-phosphoribosyl)acetamidine cyclo-ligase (ADP-forming) (rxn02937_c), EC 6.3.3.1
   ATP + 5'-Phosphoribosylformylglycinamidine <=> ADP + Phosphate + H+ + AIR  (cytosol)
   Genes: 1624__SBML_DOTbSBML_DOT__peg_._1587 or 1624__SBML_DOTbSBML_DOT__peg_._1587

21. IMP 1,2-hydrolase (decyclizing) (rxn00832_c), EC 2.1.2.3, 3.5.4.10
   H2O + IMP <=> FAICAR  (cytosol)
   Genes: 1624__SBML_DOTbSBML_DOT__peg_._1589 and 1624__SBML_DOTbSBML_DOT__peg_._1589

22. IMP:NAD+ oxidoreductase (rxn00834_c), EC 1.1.1.205
   H2O + NAD + IMP <=> NADH + H+ + XMP  (cytosol)
   Genes: 1624__SBML_DOTbSBML_DOT__peg_._207

23. Xanthosine-5'-phosphate:L-glutamine amido-ligase (AMP-forming) (rxn00917_c), EC 6.3.5.2
   H2O + ATP + L-Glutamine + XMP => PPi + AMP + L-Glutamate + 3 H+ + GMP  (cytosol)

24. ATP:GMP phosphotransferase (rxn00239_c), EC 2.7.4.8
   ATP + H+ + GMP <=> ADP + GDP  (cytosol)
   Genes: 1624__SBML_DOTbSBML_DOT__peg_._1932 or 1624__SBML_DOTbSBML_DOT__peg_._1932

25. IMP:diphosphate phospho-D-ribosyltransferase (rxn00836_c), EC 2.4.2.8
   PRPP + HYXN => PPi + H+ + IMP  (cytosol)
   Genes: 1624__SBML_DOTbSBML_DOT__peg_._1267

26. XMP:pyrophosphate phosphoribosyltransferase (rxn01544_c), EC 2.4.2.22, 2.4.2.8
   PRPP + XAN => PPi + H+ + XMP  (cytosol)
   Genes: 1624__SBML_DOTbSBML_DOT__peg_._1267 or 1624__SBML_DOTbSBML_DOT__peg_._28

27. Adenine aminohydrolase (rxn00926_c), EC 3.5.4.2
   H2O + H+ + Adenine => NH3 + HYXN  (cytosol)
   Genes: 1624__SBML_DOTbSBML_DOT__peg_._1753

28. AMP:diphosphate phospho-D-ribosyltransferase (rxn00139_c), EC 2.4.2.7, 2.4.2.8
   PRPP + Adenine => PPi + AMP + H+  (cytosol)
   Genes: 1624__SBML_DOTbSBML_DOT__peg_._1238

29. 5-phosphoribosylamine:diphosphate phospho-alpha-D-ribosyltransferase (glutamate-amidating) (rxn00790_c), EC 2.4.2.14
   H2O + L-Glutamine + PRPP => PPi + L-Glutamate + H+ + 5-Phosphoribosylamine  (cytosol)
   Genes: 1624__SBML_DOTbSBML_DOT__peg_._1586

30. 5-Phospho-D-ribosylamine:glycine ligase (ADP-forming) (rxn02895_c), EC 6.3.4.13
   ATP + Glycine + 5-Phosphoribosylamine => ADP + Phosphate + H+ + GAR  (cytosol)
   Genes: 1624__SBML_DOTbSBML_DOT__peg_._1590

31. ATP:GDP phosphotransferase (rxn00237_c), EC 2.7.4.6
   ATP + GDP <=> ADP + GTP  (cytosol)
   Genes: 1624__SBML_DOTbSBML_DOT__peg_._454

32. 1-(5-Phosphoribosyl)-5-amino-4-carboxyimidazole:L-aspartate ligase (ADP-forming) (rxn03147_c), EC 6.3.2.6
   ATP + L-Aspartate + 5'-Phosphoribosyl-4-carboxy-5-aminoimidazole => ADP + Phosphate + H+ + SAICAR  (cytosol)
   Genes: 1624__SBML_DOTbSBML_DOT__peg_._1582 or 1624__SBML_DOTbSBML_DOT__peg_._1587

33. ATP:IDP phosphotransferase (rxn00515_c), EC 2.7.4.6
   ATP + IDP <=> ADP + ITP  (cytosol)
   Genes: 1624__SBML_DOTbSBML_DOT__peg_._454

34. ADPribose ribophosphohydrolase (rxn00775_c), EC 3.6.1.-, 3.6.1.13, 3.6.1.21
   H2O + ADPribose => AMP + 2 H+ + ribose-5-phosphate  (cytosol)
   Genes: 1624__SBML_DOTbSBML_DOT__peg_._1394

35. ATP:deoxyadenosine 5'-phosphotransferase (rxn01508_c), EC 2.7.1.76
   ATP + Deoxyadenosine <=> ADP + H+ + dAMP  (cytosol)
   Genes: (1624__SBML_DOTbSBML_DOT__peg_._1845 or 1624__SBML_DOTbSBML_DOT__peg_._621 or 1624__SBML_DOTbSBML_DOT__peg_._794) and (1624__SBML_DOTbSBML_DOT__peg_._1845 or 1624__SBML_DOTbSBML_DOT__peg_._621 or 1624__SBML_DOTbSBML_DOT__peg_._794)

36. ATP:dAMP phosphotransferase (rxn01127_c), EC 2.7.4.11, 2.7.4.3
   ATP + H+ + dAMP <=> ADP + dADP  (cytosol)
   Genes: 1624__SBML_DOTbSBML_DOT__peg_._410

37. ATP:dADP phosphotransferase (rxn00839_c), EC 2.7.4.6
   ATP + dADP <=> ADP + dATP  (cytosol)
   Genes: 1624__SBML_DOTbSBML_DOT__peg_._454

38. 2'-Deoxyadenosine 5'-diphosphate:oxidized-thioredoxin 2'-oxidoreductase (rxn05231_c), EC 1.17.4.1
   ADP + trdrd => H2O + dADP + trdox  (cytosol)
   Genes: 1624__SBML_DOTbSBML_DOT__peg_._2133 and 1624__SBML_DOTbSBML_DOT__peg_._2134 and 1624__SBML_DOTbSBML_DOT__peg_._2135

39. ATP:GTP 3'-diphosphotransferase (rxn00303_c), EC 2.7.6.5
   ATP + GTP <=> AMP + 2 H+ + Guanosine 5'-triphosphate,3'-diphosphate  (cytosol)
   Genes: 1624__SBML_DOTbSBML_DOT__peg_._1357 or 1624__SBML_DOTbSBML_DOT__peg_._32

40. ATP:adenosine 5'-phosphotransferase (rxn00134_c), EC 2.7.1.20, 2.7.1.74
   ATP + Adenosine <=> ADP + AMP + H+  (cytosol)
   Genes: 1624__SBML_DOTbSBML_DOT__peg_._1162

41. 2'-Deoxyguanosine 5'-diphosphate:oxidized-thioredoxin 2'-oxidoreductase (rxn05233_c), EC 1.17.4.1
   GDP + trdrd => H2O + dGDP + trdox  (cytosol)
   Genes: 1624__SBML_DOTbSBML_DOT__peg_._2133 and 1624__SBML_DOTbSBML_DOT__peg_._2134 and 1624__SBML_DOTbSBML_DOT__peg_._2135

42. 5-Hydroxyisourate amidohydrolase (rxn04453_c), EC 3.5.2.17
   H2O + 5-Hydroxyisourate => H+ + 5-Hydroxy-2-oxo-4-ureido-2,5-dihydro-1H-imidazole-5-carboxylate  (cytosol)
   Genes: 1624__SBML_DOTbSBML_DOT__peg_._1216

43. rxn04457 (rxn04457_c)
   5-Hydroxy-2-oxo-4-ureido-2,5-dihydro-1H-imidazole-5-carboxylate => CO2 + (R)-Allantoin  (cytosol)

44. 2'-Deoxyadenosine 5'-triphosphate:oxydized-thioredoxin 2'-oxidoreductase (rxn05232_c), EC 1.17.4.2
   ATP + trdrd => H2O + dATP + trdox  (cytosol)
   Genes: 1624__SBML_DOTbSBML_DOT__peg_._541